Organism: Escherichia coli SE15
Category: Metabolic
Propagated by homology from PW000926

## Description
The sulfur metabolism pathway starts in three possible ways. The first is the uptake of sulfate through an active transport reaction via a sulfate transport system containing an ATP-binding protein which hydrolyses ATP. Sulfate is converted by the sulfate adenylyltransferase enzymatic complex to adenosine phosphosulfate through the addition of adenine from a molecule of ATP, along with one phosphate group. Adenosine phosphosulfate is further converted to phoaphoadenosine phosphosulfate through an ATP hydrolysis and dehydrogenation reaction by the adenylyl-sulfate kinase. Phoaphoadenosine phosphosulfate is finally dehydrogenated and converted to sulfite by phosphoadenosine phosphosulfate reductase. This reaction requires magnesium, and adenosine 3',5'-diphosphate is the bi-product. A thioredoxin is also oxidized. Sulfite can also be produced from the dehydrogenation of cyanide along with the conversion of thiosulfate to thiocyanate by the thiosulfate sulfurtransferase enzymatic complex. Sulfite next undergoes a series of reactions that lead to the production of pyruvic acid, which is a precursor for pathways such as gluconeogenesis. The first reaction in this series is the conversion of sulfite to hydrogen sulfide through hygrogenation and the deoxygenation of sulfite to form a water molecule. The reaction is catalyzed by the sulfite reductase [NADPH] flavoprotein alpha and beta components. Siroheme, 4Fe-4S, flavin mononucleotide, and FAD function as cofactors or prosthetic groups. Hydrogen sulfide next undergoes dehydrogenation in a reversible reaction to form L-Cysteine and acetic acid, via the cysteine synthase complex and the coenzyme pyridoxal 5'-phosphate. L-Cysteine is dehydrogenated and converted to 2-aminoacrylic acid (a bronsted acid) and hydrogen sulfide(which may be reused) by a larger enzymatic complex composed of cysteine synthase A/B, protein malY, cystathionine-β-lyase, and tryptophanase, along with the coenzyme pyridoxal 5'-phosphate. 2-aminoacrylic acid isomerizes to 2-iminopropanoate, which along with a water molecule and a hydrogen ion is lastly converted to pyruvic acid and ammonium in a spontaneous fashion. The second possible initial starting point for sulfur metabolism is the import of taurine(an alternate sulfur source) into the cytoplasm via the taurine ABC transporter complex. Taurine, oxoglutaric acid, and oxygen are converted to sulfite by the alpha-ketoglutarate-dependent taurine dioxygenase. Carbon dioxide, succinic acid, and aminoacetaldehyde are bi-products of this reaction. Sulfite next enters pyruvic acid synthesis as already described. The third variant of sulfur metabolism starts with the import of an alkyl sulfate, in this case 1-butanesulfonate, into the cytoplasm via an aliphatic sulfonate ABC transporter complex which hydrolyses ATP. 1-butanesulfonate is dehydrogenated and along with oxygen is converted to sulfite and betaine aldehyde by the FMNH2-dependent alkanesulfonate monooxygenase enzyme. Water and flavin mononucleotide(which is used in a subsequent reaction as a prosthetic group) are also produced. Sulfite is next converted to pyruvic acid by the process already described.

Pathway: Sulfur Metabolism (Isethionate) (PW454387)